Pathway: Valine, leucine and isoleucine degradation - Helicobacter pylori Shi112
KEGG pathway hhp00280
Organism: Helicobacter pylori Shi112 (Prokaryotes > Bacteria > Campylobacterota > Helicobacter)
Genes are placed on KEGG's reference pathway by orthology. The organism may not use every step.
Class: Metabolism > Amino acid metabolism

Reactions
- L-Leucine <=> 4-Methyl-2-oxopentanoate. L-Leucine + 2-Oxoglutarate <=> 4-Methyl-2-oxopentanoate + L-Glutamate (R01090, EC 2.6.1.42). Catalysed by branched-chain amino acid aminotransferase: HPSH112_07435.
- Acetyl-CoA <=> Acetoacetyl-CoA. 2 Acetyl-CoA <=> CoA + Acetoacetyl-CoA (R00238, EC 2.3.1.9). Catalysed by acetyl-CoA C-acetyltransferase: HPSH112_03570.
- Acetoacetate <=> Acetoacetyl-CoA. Succinyl-CoA + Acetoacetate <=> Succinate + Acetoacetyl-CoA (R00410, EC 2.8.3.5). Catalysed by 3-oxoacid CoA-transferase subunit A: HPSH112_03565; 3-oxoacid CoA-transferase subunit B: HPSH112_03560.
- L-Valine <=> 3-Methyl-2-oxobutanoic acid. L-Valine + 2-Oxoglutarate <=> 3-Methyl-2-oxobutanoic acid + L-Glutamate (R01214, EC 2.6.1.42). Catalysed by branched-chain amino acid aminotransferase: HPSH112_07435.
- L-Isoleucine <=> (S)-3-Methyl-2-oxopentanoic acid. L-Isoleucine + 2-Oxoglutarate <=> (S)-3-Methyl-2-oxopentanoic acid + L-Glutamate (R02199, EC 2.6.1.42). Catalysed by branched-chain amino acid aminotransferase: HPSH112_07435.
